One subsystem of AGORA2 Clostridioides difficile ATCC 43255, a genome-scale metabolic model of Clostridioides difficile ATCC 43255, version 2.01: 8 reactions and 22 genes.

1. S-Alkyl-L-cysteine S-oxide alkyl-sulfenate-lyase
   S-Alkyl-L-cysteine S-oxide <-> 2-aminoacrylic acid + Alkyl sulfenate  (cytosol)
   Genes: UAB_RS0214800 or WP_032506636.1 or UAB_RS0214995 or UAB_RS0210735 or WP_004455004.1

2. thiol-containing-reductant:hydroperoxide oxidoreductase
   2 Aryl thiol + Hydroperoxide <-> Water + alcohol + Oxidized thiol-containing reductant (R-S-S-R)  (cytosol)
   Genes: bcp

3. 2-mercaptoethanesulfonate,acetoacetate:NADP+ oxidoreductase
   Acetoacetate + Coenzyme M + Nicotinamide adenine dinucleotide phosphate <-> Carbon dioxide + Nicotinamide adenine dinucleotide phosphate - reduced + 2-(2-Oxopropylthio)ethanesulfonate  (cytosol)
   Genes: trxB or WP_003434033.1

4. S-Methyl-3-phospho-1-thio-D-glycerate phosphohydrolase
   Water + S-Methyl-3-phospho-1-thio-D-glycerate <-> proton + S-Methyl-1-thio-D-glycerate + hydrogenphosphate  (cytosol)
   Genes: UAB_RS0219360 or KNZ77_RS18165

5. thiocyanate aminohydrolase
   Water + 2 proton + thiocyanate <-> Carbonyl sulfide + Ammonium  (cytosol)
   Genes: UAB_RS0211565

6. Thioredoxin reductase (EC 1.8.1.9)
   proton + Nicotinamide adenine dinucleotide phosphate - reduced + Oxidized thioredoxin <-> Nicotinamide adenine dinucleotide phosphate + Reduced thioredoxin  (cytosol)
   Genes: UAB_RS0213010 or UAB_RS0211755 or UAB_RS0209670 or KNZ77_RS08325

7. Thiosulfate thiol sulfurtransferase
   2 Reduced glutathione + thiosulfate(2-) <-> Oxidized glutathione + Hydrogen sulfide + Sulfite  (cytosol)
   Genes: UAB_RS0207285 or UAB_RS0216190 or UAB_RS0204915 or UAB_RS0219710 or KNZ77_RS18520 or WP_009902136.1

8. Sulfite reductase (ferredoxin), EC 1.8.7.1
   3 Oxidized ferredoxin + 3 Water + Hydrogen sulfide <-> 3 Reduced ferredoxin + 2 proton + Sulfite  (cytosol)
   Genes: UAB_RS0213405

Subsystem: Sulfur metabolism